dZTP biosynthesis in Acutalibacter muris
Subsystem of KB18 (AGStecher/OMM12-Resource), a genome-scale metabolic model of Acutalibacter muris. It holds 16 reactions and 3 genes.

1. ATP:2'-deoxy-5-hydroxymethylcytidine-5'-diphosphate phosphotransferase, EC 2.7.4.6
   ATP + 2'-Deoxy-5-hydroxymethylcytidine-5'-diphosphate ⇌ ADP + 2'-Deoxy-5-hydroxymethylcytidine-5'-triphosphate  (cytosol)
   Genes: QQR31734_1
   KEGG R00139; MetaNetX MNXR106405

2. ATP:UDP phosphotransferase, EC 2.7.4.6
   ATP + UDP ⇌ ADP + UTP  (cytosol)
   Genes: QQR31734_1
   KEGG R00156; MetaNetX MNXR101935

3. ATP:GDP phosphotransferase, EC 2.7.4.6
   ATP + GDP ⇌ ADP + GTP  (cytosol)
   Genes: QQR31734_1
   KEGG R00330; MetaNetX MNXR96119

4. ATP:nucleoside-diphosphate phosphotransferase, EC 2.7.4.6
   ATP + NDP ⇌ ADP + NTP  (cytosol)
   Genes: QQR31734_1
   KEGG R00331; MetaNetX MNXR106478

5. ATP:GMP phosphotransferase, EC 2.7.4.8
   H+ + ATP + GMP ⇌ ADP + GDP  (cytosol)
   Genes: QQR29655_1
   KEGG R00332; MetaNetX MNXR100144

6. ATP:CDP phosphotransferase, EC 2.7.4.6
   ATP + CDP ⇌ ADP + CTP  (cytosol)
   Genes: QQR31734_1
   KEGG R00570; MetaNetX MNXR101936

7. ATP:IDP phosphotransferase, EC 2.7.4.6
   ATP + IDP ⇌ ADP + ITP  (cytosol)
   Genes: QQR31734_1
   KEGG R00722; MetaNetX MNXR101941

8. N6-(1,2-dicarboxyethyl)AMP AMP-lyase (fumarate-forming), EC 4.3.2.2
   Adenylosuccinate ⇌ AMP + Fumarate  (cytosol)
   Genes: QQR30940_1
   KEGG R01083; MetaNetX MNXR95493

9. 1-(5'-Phosphoribosyl)-5-amino-4-(N-succinocarboxamide)-imidazole AMP-lyase, EC 4.3.2.2
   SAICAR ⇌ H+ + Fumarate + AICAR  (cytosol)
   Genes: QQR30940_1
   MetaNetX MNXR95494

10. ATP:dADP phosphotransferase, EC 2.7.4.6
   ATP + dADP ⇌ ADP + dATP  (cytosol)
   Genes: QQR31734_1
   KEGG R01137; MetaNetX MNXR101940

11. ATP:(d)GMP phosphotransferase, EC 2.7.4.8
   H+ + ATP + dGMP ⇌ ADP + dGDP  (cytosol)
   Genes: QQR29655_1
   KEGG R02090; MetaNetX MNXR97320

12. ATP:dGDP phosphotransferase, EC 2.7.4.6
   ATP + dGDP ⇌ ADP + dGTP  (cytosol)
   Genes: QQR31734_1
   KEGG R01857; MetaNetX MNXR96118

13. ATP:dTDP phosphotransferase, EC 2.7.4.6
   ATP + dTDP ⇌ ADP + TTP  (cytosol)
   Genes: QQR31734_1
   KEGG R02093; MetaNetX MNXR101937

14. ATP:dCDP phosphotransferase, EC 2.7.4.6
   ATP + dCDP ⇌ ADP + dCTP  (cytosol)
   Genes: QQR31734_1
   KEGG R02326; MetaNetX MNXR101939

15. ATP:dUDP phosphotransferase, EC 2.7.4.6
   ATP + dUDP ⇌ ADP + dUTP  (cytosol)
   Genes: QQR31734_1
   KEGG R02331; MetaNetX MNXR101938

16. ATP:dIDP phosphotransferase, EC 2.7.4.6
   ATP + dIDP ⇌ ADP + dITP  (cytosol)
   Genes: QQR31734_1
   KEGG R03530; MetaNetX MNXR101934

Genes: QQR31734_1, QQR29655_1, QQR30940_1